# De Novo Triacylglycerol Biosynthesis TG(i-24:0/i-18:0/i-13:0) (SMP0043166, PW044070)

Organism: Homo sapiens
Category: Metabolic

## Description
A triglyceride (TG, triacylglycerol, TAG, or triacylglyceride) is an ester derived from glycerol and three fatty acids. Triglycerides are the main constituents of body fat in humans and other animals, as well as vegetable fat. They are also present in the blood to enable the bidirectional transference of adipose fat and blood glucose from the liver, and are a major component of human skin oils. (Wikipedia) De novo biosynthesis of triglycerides is also known as the phosphatidic acid pathway, and it is mainly associated with the liver and adipose tissue. All membrane-localized enzymes are coloured dark green in the image. First, dihydroxyacetone phosphate (or glycerone phosphate) from glycolysis is used by the cytosolic enzyme glycerol-3-phosphate dehydrogenase [NAD(+)] to synthesize sn-glycerol 3-phosphate. Second, the mitochondrial outer membrane enzyme glycerol-3-phosphate acyltransferase esterifies an acyl-group to the sn-1 position of sn-glycerol 3-phosphate to form 1-acyl-sn-glycerol 3-phosphate (lysophosphatidic acid or LPA). The next three steps are localized to the endoplasmic reticulum membrane. The enzyme 1-acyl-sn-glycerol-3-phosphate acyltransferase converts LPA into phosphatidic acid (1,2-diacyl-sn-glycerol 3-phosphate) by esterifying an acyl-group to the sn-2 position of the glycerol backbone. Next, magnesium-dependent phosphatidate phosphatase catalyzes the conversion of phosphatidic acid into diacylglycerol. Last, the enzyme diacylglycerol O-acyltransferase synthesizes triacylglycerol from diacylglycerol and a fatty acyl-CoA.

## Reactions
1. NADH + Dihydroxyacetone phosphate + Hydrogen Ion => NAD + Glycerol 3-phosphate; catalyst: Glycerol-3-phosphate dehydrogenase [NAD(+)], cytoplasmic (GPD1)
2. Isotetracosanoyl-CoA + Glycerol 3-phosphate => Coenzyme A + LPA(i-24:0/0:0); catalyst: Glycerol-3-phosphate acyltransferase 1, mitochondrial (GPAM)
3. Isooctadecanoyl-CoA + LPA(i-24:0/0:0) => Coenzyme A + PA(i-24:0/i-18:0); catalyst: 1-acyl-sn-glycerol-3-phosphate acyltransferase alpha (AGPAT1)
4. Water + PA(i-24:0/i-18:0) => DG(i-24:0/i-18:0/0:0) + Phosphate; catalyst: Phosphatidate phosphatase LPIN1 (LPIN1)
5. DG(i-24:0/i-18:0/0:0) + Isotridecanoyl-CoA => Coenzyme A + TG(i-24:0/i-18:0/i-13:0); catalyst: Diacylglycerol O-acyltransferase 1 (DGAT1)

## Linked pathways
Glycolysis via Dihydroxyacetone phosphate

## Proteins
Glycerol-3-phosphate acyltransferase 1, mitochondrial (GPAM, Q9HCL2); Glycerol-3-phosphate dehydrogenase [NAD(+)], cytoplasmic (GPD1, P21695); 1-acyl-sn-glycerol-3-phosphate acyltransferase alpha (AGPAT1, Q99943); Diacylglycerol O-acyltransferase 1 (DGAT1, O75907); Phosphatidate phosphatase LPIN1 (LPIN1, Q14693)

## Metabolites
Coenzyme A; DG(i-24:0/i-18:0/0:0); Dihydroxyacetone phosphate; Glycerol 3-phosphate; Hydrogen Ion; Isooctadecanoyl-CoA; Isotetracosanoyl-CoA; Isotridecanoyl-CoA; LPA(i-24:0/0:0); NAD; NADH; PA(i-24:0/i-18:0); Phosphate; TG(i-24:0/i-18:0/i-13:0); Water

## References
PMID 18238778, PMID 21873652, PMID 16214399, PMID 8944226, PMID 24549054, PMID 7772607, PMID 14702039, PMID 17974005